Organism: Bos taurus
Category: Metabolite Pathway / Metabolic
Propagated by homology from SMP0017607

Description
A triglyceride (TG, triacylglycerol, TAG, or triacylglyceride) is an ester derived from glycerol and three fatty acids. Triglycerides are the main constituents of body fat in humans and other animals, as well as vegetable fat. They are also present in the blood to enable the bidirectional transference of adipose fat and blood glucose from the liver, and are a major component of human skin oils. (Wikipedia) De novo biosynthesis of triglycerides is also known as the phosphatidic acid pathway, and it is mainly associated with the liver and adipose tissue. All membrane-localized enzymes are coloured dark green in the image. First, dihydroxyacetone phosphate (or glycerone phosphate) from glycolysis is used by the cytosolic enzyme glycerol-3-phosphate dehydrogenase [NAD(+)] to synthesize sn-glycerol 3-phosphate. Second, the mitochondrial outer membrane enzyme glycerol-3-phosphate acyltransferase esterifies an acyl-group to the sn-1 position of sn-glycerol 3-phosphate to form 1-acyl-sn-glycerol 3-phosphate (lysophosphatidic acid or LPA). The next three steps are localized to the endoplasmic reticulum membrane. The enzyme 1-acyl-sn-glycerol-3-phosphate acyltransferase converts LPA into phosphatidic acid (1,2-diacyl-sn-glycerol 3-phosphate) by esterifying an acyl-group to the sn-2 position of the glycerol backbone. Next, magnesium-dependent phosphatidate phosphatase catalyzes the conversion of phosphatidic acid into diacylglycerol. Last, the enzyme diacylglycerol O-acyltransferase synthesizes triacylglycerol from diacylglycerol and a fatty acyl-CoA.

Reactions among these elements
1. Dihydroxyacetone phosphate + NADH => Glycerol 3-phosphate + NAD; enzyme: Glycerol-3-phosphate dehydrogenase [NAD(+)], cytoplasmic (GPD1)
2. Pentadecanoyl-CoA + Glycerol 3-phosphate => Coenzyme A + LysoPA(15:0/0:0); enzyme: Glycerol-3-phosphate acyltransferase (GNPAT), glycerol-3-phosphate acyltransferase
3. LysoPA(15:0/0:0) + Docosahexaenoyl-CoA => Coenzyme A + PA(15:0/22:6(4Z,7Z,10Z,13Z,16Z,19Z)); enzyme: 1-Acyl-sn-glycerol-3-phosphate acyltransferase (AGPAT1)
4. PA(15:0/22:6(4Z,7Z,10Z,13Z,16Z,19Z)) + Water => DG(15:0/22:6(4Z,7Z,10Z,13Z,16Z,19Z)/0:0) + Phosphate; enzyme: Phosphatidate phosphatase
5. DG(15:0/22:6(4Z,7Z,10Z,13Z,16Z,19Z)/0:0) + Osbondoyl-CoA => TG(15:0/22:6(4Z,7Z,10Z,13Z,16Z,19Z)/22:5(4Z,7Z,10Z,13Z,16Z)) + Coenzyme A; enzyme: Diacylglycerol O-acyltransferase

Proteins
Glycerol-3-phosphate dehydrogenase [NAD(+)], cytoplasmic (GPD1, Q5EA88)

Metabolites
Coenzyme A; DG(15:0/22:6(4Z,7Z,10Z,13Z,16Z,19Z)/0:0); Dihydroxyacetone phosphate; Docosahexaenoyl-CoA; Glycerol 3-phosphate; Hydrogen Ion; LysoPA(15:0/0:0); NAD; NADH; Osbondoyl-CoA; PA(15:0/22:6(4Z,7Z,10Z,13Z,16Z,19Z)); Pentadecanoyl-CoA; Phosphate; TG(15:0/22:6(4Z,7Z,10Z,13Z,16Z,19Z)/22:5(4Z,7Z,10Z,13Z,16Z)); Water

References
PMID 16305752, PMID 16276094, PMID 11860120, PMID 19393038, PMID 11827942, PMID 12077321

Pathway: De Novo Triacylglycerol Biosynthesis TG(15:0/22:6(4Z,7Z,10Z,13Z,16Z,19Z)/22:5(4Z,7Z,10Z,13Z,16Z)) (SMP0151785)